One subsystem of Astrocyte with PAP GSMM (SchroederLabWSU/ecMMU1868-TPS), a genome-scale metabolic model of Mus musculus: 119 reactions and 43 genes.

- Beta-Carotene + Oxygen + 177400 prot_Q9JJS6 → 2 Retinal in the cytoplasm. Beta-Carotene dioxygenase (EC 1.13.11.63, 1.14.99.36), encoded by Bco1.
- 0.915963 prot_standard + Retinal → 13-Cis-Retinal in the cytoplasm. HMR 6672 (reversible), no gene assigned.
- 0.915963 prot_standard + 13-Cis-Retinal → Retinal in the cytoplasm. HMR 6672, no gene assigned.
- Water + Nicotinamide Adenine Dinucleotide + 0.915963 prot_standard + Retinal → 2 Proton + Nicotinamide Adenine Dinucleotide - Reduced + All-Trans-Retinoate in the cytoplasm. Retinal dehydrogenase (EC 1.2.1.36), no gene assigned.
- Oxygen + 0.915963 prot_standard + 2 All-Trans-Retinoate → 2 4-Oxo-13-Cis-Retinoate in the cytoplasm. 4-oxo-retinoic acid formation (oxidation), no gene assigned.
- 4-Oxo-13-Cis-Retinoate + 0.915963 prot_standard → 13-Cis-Oxo-Retinoic Acid in the cytoplasm. 13-cis-4-oxo-retinoic acid isomerase, no gene assigned.
- 13-Cis-Oxo-Retinoic Acid + 0.915963 prot_standard → 4-Oxo-13-Cis-Retinoate in the cytoplasm. 13-cis-4-oxo-retinoic acid isomerase (reversible), no gene assigned.
- Proton + Nicotinamide Adenine Dinucleotide Phosphate - Reduced + Oxygen + 0.915963 prot_standard + All-Trans-Retinoate → Water + 4 Hydroxy Retinoic Acid + Nicotinamide Adenine Dinucleotide Phosphate in the cytoplasm. Retinoic acid hydroxylation (P450) (EC 1.14.14.1), no gene assigned.
- 0.00263306 prot_D3YX76 + All-Trans-Retinoate → 13-Cis-Retinoate in the cytoplasm. 13-cis-retinoic acid isomerase, encoded by Gstm2.
- 2 13-Cis-Retinoate + Oxygen + 0.915963 prot_standard → 2 13-Cis-Oxo-Retinoic Acid in the cytoplasm. 13-cis-4-oxo-retinoic acid formation (oxidation), no gene assigned.
- 13-Cis-Retinoate + 0.00263306 prot_D3YX76 → All-Trans-Retinoate in the cytoplasm. 13-cis-retinoic acid isomerase (reversible), encoded by Gstm2.
- 0.915963 prot_standard + All-Trans-Retinoate → 9-Cis-Retinoate in the cytoplasm. RE2658, no gene assigned.
- 9-Cis-Retinoate + 0.915963 prot_standard → All-Trans-Retinoate in the cytoplasm. RE2658 (reversible), no gene assigned.
- 13-Cis-Retinoate + 0.0116487 prot_Q63886 + Uridine-5'-Diphosphate-Glucuronate → 13-Cis-Retinoyl Glucuronide + Uridine Diphosphate in the cytoplasm. Glucuronosyltransferase, encoded by Ugt1a1.
- Water + Nicotinamide Adenine Dinucleotide Phosphate + 0.915963 prot_standard + Retinal → 2 Proton + Nicotinamide Adenine Dinucleotide Phosphate - Reduced + All-Trans-Retinoate in the cytoplasm. Retinal dehydrogenase (NADPH), no gene assigned.
- 0.915963 prot_standard + Retinal → 11-Cis-Retinal in the cytoplasm. Retinal isomerase (11-cis) (EC 5.2.1.3), no gene assigned.
- 0.915963 prot_standard + 11-Cis-Retinal → Retinal in the cytoplasm. Retinal isomerase (11-cis) (reversible) (EC 5.2.1.3), no gene assigned.
- 0.915963 prot_standard + Retinal → All-Trans-Retinal in the cytoplasm. Retinal isomerase (9-cis), no gene assigned.
- 0.915963 prot_standard + All-Trans-Retinal → Retinal in the cytoplasm. Retinal isomerase (9-cis) (reversible), no gene assigned.
- Proton + Nicotinamide Adenine Dinucleotide - Reduced + 0.0469019 prot_D3YWG0 + Retinal → Nicotinamide Adenine Dinucleotide + Retinol in the cytoplasm. Retinol dehydrogenase (all-trans) (reversible) (EC 1.1.1.1, 1.1.1.105), encoded by Rdh5.
- 0.0001 Phosphatidylcholine + 0.17753 prot_B2RUR5 + Retinol → 0.0001 Lysophosphatidylcholine pool, average acyl composition + 0.0001 Fatty Acid Retinol in the cytoplasm. Lecithin retinol acyltransferase, encoded by Lrat.
- Water + 0.915963 prot_standard + 0.0001 Fatty Acid Retinol → 0.0001 Total fatty acid + Proton + Retinol in the cytoplasm. Retinyl ester hydrolase, no gene assigned.
- Nicotinamide Adenine Dinucleotide + 0.0263883 prot_D3YWG0 + Retinol → Proton + Nicotinamide Adenine Dinucleotide - Reduced + Retinal in the cytoplasm. Retinol dehydrogenase (all-trans) (EC 1.1.1.1, 1.1.1.105), encoded by Rdh5.
- Proton + Nicotinamide Adenine Dinucleotide - Reduced + 495.278 prot_O88451 + Retinal → Nicotinamide Adenine Dinucleotide + Retinol in the cytoplasm. Retinol dehydrogenase (all-trans) (reversible) (EC 1.1.1.1, 1.1.1.105), encoded by Rdh7.
- Nicotinamide Adenine Dinucleotide + 495.278 prot_O88451 + Retinol → Proton + Nicotinamide Adenine Dinucleotide - Reduced + Retinal in the cytoplasm. Retinol dehydrogenase (all-trans) (EC 1.1.1.1, 1.1.1.105), encoded by Rdh7.
- Proton + Nicotinamide Adenine Dinucleotide - Reduced + 1.69059 prot_G5E8H9 + Retinal → Nicotinamide Adenine Dinucleotide + Retinol in the cytoplasm. Retinol dehydrogenase (all-trans) (reversible) (EC 1.1.1.1, 1.1.1.105), encoded by Rdh19.
- Nicotinamide Adenine Dinucleotide + 0.666862 prot_G5E8H9 + Retinol → Proton + Nicotinamide Adenine Dinucleotide - Reduced + Retinal in the cytoplasm. Retinol dehydrogenase (all-trans) (EC 1.1.1.1, 1.1.1.105), encoded by Rdh19.
- Proton + Nicotinamide Adenine Dinucleotide - Reduced + 2.77172 prot_Q76LB8 + Retinal → Nicotinamide Adenine Dinucleotide + Retinol in the cytoplasm. Retinol dehydrogenase (all-trans) (reversible) (EC 1.1.1.1, 1.1.1.105), encoded by Rdh9.
- Nicotinamide Adenine Dinucleotide + 0.420186 prot_Q76LB8 + Retinol → Proton + Nicotinamide Adenine Dinucleotide - Reduced + Retinal in the cytoplasm. Retinol dehydrogenase (all-trans) (EC 1.1.1.1, 1.1.1.105), encoded by Rdh9.
- Proton + Nicotinamide Adenine Dinucleotide - Reduced + 1.2686 prot_D6RFQ4 + Retinal → Nicotinamide Adenine Dinucleotide + Retinol in the cytoplasm. Retinol dehydrogenase (all-trans) (reversible) (EC 1.1.1.1, 1.1.1.105), encoded by Rdh16.
- Nicotinamide Adenine Dinucleotide + 0.130857 prot_D6RFQ4 + Retinol → Proton + Nicotinamide Adenine Dinucleotide - Reduced + Retinal in the cytoplasm. Retinol dehydrogenase (all-trans) (EC 1.1.1.1, 1.1.1.105), encoded by Rdh16.
- Proton + Nicotinamide Adenine Dinucleotide - Reduced + 2.19482 prot_Q5FW69 + Retinal → Nicotinamide Adenine Dinucleotide + Retinol in the cytoplasm. Retinol dehydrogenase (all-trans) (reversible) (EC 1.1.1.1, 1.1.1.105), encoded by Rdh16f2.
- Nicotinamide Adenine Dinucleotide + 1.31421 prot_Q5FW69 + Retinol → Proton + Nicotinamide Adenine Dinucleotide - Reduced + Retinal in the cytoplasm. Retinol dehydrogenase (all-trans) (EC 1.1.1.1, 1.1.1.105), encoded by Rdh16f2.
- Proton + Nicotinamide Adenine Dinucleotide - Reduced + 0.523787 prot_Q8CGV4 + Retinal → Nicotinamide Adenine Dinucleotide + Retinol in the cytoplasm. Retinol dehydrogenase (all-trans) (reversible) (EC 1.1.1.1, 1.1.1.105), encoded by Rdh1.
- Nicotinamide Adenine Dinucleotide + 0.336928 prot_Q8CGV4 + Retinol → Proton + Nicotinamide Adenine Dinucleotide - Reduced + Retinal in the cytoplasm. Retinol dehydrogenase (all-trans) (EC 1.1.1.1, 1.1.1.105), encoded by Rdh1.
- Nicotinamide Adenine Dinucleotide Phosphate + 35.2546 prot_Q8VCH7 + Retinol → Proton + Nicotinamide Adenine Dinucleotide Phosphate - Reduced + Retinal in the cytoplasm. Retinol dehydrogenase (all-trans,NADPH) (EC 1.1.1.-, 1.1.1.300), encoded by Rdh10.
- Nicotinamide Adenine Dinucleotide Phosphate + 33.763 prot_Q8CEE7 + Retinol → Proton + Nicotinamide Adenine Dinucleotide Phosphate - Reduced + Retinal in the cytoplasm. Retinol dehydrogenase (all-trans,NADPH) (EC 1.1.1.-, 1.1.1.300), encoded by Rdh13.
- Nicotinamide Adenine Dinucleotide Phosphate + 31.3778 prot_A0A0R4J1M3 + Retinol → Proton + Nicotinamide Adenine Dinucleotide Phosphate - Reduced + Retinal in the cytoplasm. Retinol dehydrogenase (all-trans,NADPH) (EC 1.1.1.-, 1.1.1.300), encoded by Rdh12.
- Nicotinamide Adenine Dinucleotide Phosphate + 30.7778 prot_Q9R1R8 + Retinol → Proton + Nicotinamide Adenine Dinucleotide Phosphate - Reduced + Retinal in the cytoplasm. Retinol dehydrogenase (all-trans,NADPH) (EC 1.1.1.-, 1.1.1.300), encoded by Rdh11.
- Nicotinamide Adenine Dinucleotide Phosphate + 474.903 prot_Q7TQA3 + Retinol → Proton + Nicotinamide Adenine Dinucleotide Phosphate - Reduced + Retinal in the cytoplasm. Retinol dehydrogenase (all-trans,NADPH) (EC 1.1.1.-, 1.1.1.300), encoded by Sdr16c5.
- Nicotinamide Adenine Dinucleotide Phosphate + 0.616953 prot_Q3UQM5 + Retinol → Proton + Nicotinamide Adenine Dinucleotide Phosphate - Reduced + Retinal in the cytoplasm. Retinol dehydrogenase (all-trans,NADPH) (EC 1.1.1.-, 1.1.1.300), encoded by Rdh14.
- Nicotinamide Adenine Dinucleotide Phosphate + 6.32321 prot_Q9R092 + Retinol → Proton + Nicotinamide Adenine Dinucleotide Phosphate - Reduced + Retinal in the cytoplasm. Retinol dehydrogenase (all-trans,NADPH) (EC 1.1.1.-, 1.1.1.300), encoded by Rdh8.
- 0.915963 prot_standard + Retinol → 11-Cis-Retinol in the cytoplasm. Retinol isomerase (11-cis) (EC 5.2.1.7), no gene assigned.
- Nicotinamide Adenine Dinucleotide + 0.0263883 prot_D3YWG0 + 11-Cis-Retinol → Proton + Nicotinamide Adenine Dinucleotide - Reduced + 11-Cis-Retinal in the cytoplasm. Retinol dehydrogenase (11-cis,NADH) (EC 1.1.1.315), encoded by Rdh5.
- Proton + Nicotinamide Adenine Dinucleotide - Reduced + 0.0469019 prot_D3YWG0 + 11-Cis-Retinal → Nicotinamide Adenine Dinucleotide + 11-Cis-Retinol in the cytoplasm. Retinol dehydrogenase (11-cis,NADH) (reversible) (EC 1.1.1.315), encoded by Rdh5.
- Nicotinamide Adenine Dinucleotide Phosphate + 33.763 prot_Q8CEE7 + 11-Cis-Retinol → Proton + Nicotinamide Adenine Dinucleotide Phosphate - Reduced + 11-Cis-Retinal in the cytoplasm. Retinol dehydrogenase (11-cis,NADPH) (EC 1.1.1.-), encoded by Rdh13.
- Nicotinamide Adenine Dinucleotide Phosphate + 31.3778 prot_A0A0R4J1M3 + 11-Cis-Retinol → Proton + Nicotinamide Adenine Dinucleotide Phosphate - Reduced + 11-Cis-Retinal in the cytoplasm. Retinol dehydrogenase (11-cis,NADPH) (EC 1.1.1.-), encoded by Rdh12.
- Nicotinamide Adenine Dinucleotide Phosphate + 30.7778 prot_Q9R1R8 + 11-Cis-Retinol → Proton + Nicotinamide Adenine Dinucleotide Phosphate - Reduced + 11-Cis-Retinal in the cytoplasm. Retinol dehydrogenase (11-cis,NADPH) (EC 1.1.1.-), encoded by Rdh11.
- Nicotinamide Adenine Dinucleotide Phosphate + 0.616953 prot_Q3UQM5 + 11-Cis-Retinol → Proton + Nicotinamide Adenine Dinucleotide Phosphate - Reduced + 11-Cis-Retinal in the cytoplasm. Retinol dehydrogenase (11-cis,NADPH) (EC 1.1.1.-), encoded by Rdh14.
- Nicotinamide Adenine Dinucleotide Phosphate + 474.903 prot_Q7TQA3 + 11-Cis-Retinol → Proton + Nicotinamide Adenine Dinucleotide Phosphate - Reduced + 11-Cis-Retinal in the cytoplasm. Retinol dehydrogenase (11-cis,NADPH) (EC 1.1.1.-), encoded by Sdr16c5.
- 0.915963 prot_standard + 11-Cis-Retinol → Retinol in the cytoplasm. Retinol isomerase (11-cis) (reversible) (EC 5.2.1.7), no gene assigned.
- 0.915963 prot_standard + Retinol → 9-Cis-Retinol in the cytoplasm. Retinol isomerase (9-cis), no gene assigned.
- Nicotinamide Adenine Dinucleotide + 0.0263883 prot_D3YWG0 + 9-Cis-Retinol → Proton + Nicotinamide Adenine Dinucleotide - Reduced + All-Trans-Retinal in the cytoplasm. Retinol dehydrogenase (9-cis,NADH) (EC 1.1.1.315), encoded by Rdh5.
- Proton + Nicotinamide Adenine Dinucleotide - Reduced + 0.0469019 prot_D3YWG0 + All-Trans-Retinal → Nicotinamide Adenine Dinucleotide + 9-Cis-Retinol in the cytoplasm. Retinol dehydrogenase (9-cis,NADH) (reversible) (EC 1.1.1.315), encoded by Rdh5.
- Nicotinamide Adenine Dinucleotide Phosphate + 474.903 prot_Q7TQA3 + 9-Cis-Retinol → Proton + Nicotinamide Adenine Dinucleotide Phosphate - Reduced + All-Trans-Retinal in the cytoplasm. Retinol dehydrogenase (9-cis,NADPH) (EC 1.1.1.-), encoded by Sdr16c5.
- Nicotinamide Adenine Dinucleotide Phosphate + 33.763 prot_Q8CEE7 + 9-Cis-Retinol → Proton + Nicotinamide Adenine Dinucleotide Phosphate - Reduced + All-Trans-Retinal in the cytoplasm. Retinol dehydrogenase (9-cis,NADPH) (EC 1.1.1.-), encoded by Rdh13.
- Nicotinamide Adenine Dinucleotide Phosphate + 31.3778 prot_A0A0R4J1M3 + 9-Cis-Retinol → Proton + Nicotinamide Adenine Dinucleotide Phosphate - Reduced + All-Trans-Retinal in the cytoplasm. Retinol dehydrogenase (9-cis,NADPH) (EC 1.1.1.-), encoded by Rdh12.
- Nicotinamide Adenine Dinucleotide Phosphate + 30.7778 prot_Q9R1R8 + 9-Cis-Retinol → Proton + Nicotinamide Adenine Dinucleotide Phosphate - Reduced + All-Trans-Retinal in the cytoplasm. Retinol dehydrogenase (9-cis,NADPH) (EC 1.1.1.-), encoded by Rdh11.
- Nicotinamide Adenine Dinucleotide Phosphate + 0.616953 prot_Q3UQM5 + 9-Cis-Retinol → Proton + Nicotinamide Adenine Dinucleotide Phosphate - Reduced + All-Trans-Retinal in the cytoplasm. Retinol dehydrogenase (9-cis,NADPH) (EC 1.1.1.-), encoded by Rdh14.
- Nicotinamide Adenine Dinucleotide Phosphate + 6.32321 prot_Q9R092 + 9-Cis-Retinol → Proton + Nicotinamide Adenine Dinucleotide Phosphate - Reduced + All-Trans-Retinal in the cytoplasm. Retinol dehydrogenase (9-cis,NADPH) (EC 1.1.1.-), encoded by Rdh8.
- 0.915963 prot_standard + 9-Cis-Retinol → Retinol in the cytoplasm. Retinol isomerase (9-cis) (reversible), no gene assigned.
- 0.915963 prot_standard + Retinol → 13-Cis-Retinol in the cytoplasm. Retinol isomerase (13-cis), no gene assigned.
- Nicotinamide Adenine Dinucleotide + 0.0263883 prot_D3YWG0 + 13-Cis-Retinol → Proton + Nicotinamide Adenine Dinucleotide - Reduced + 13-Cis-Retinal in the cytoplasm. Retinol dehydrogenase (13-cis,NADH), encoded by Rdh5.
- Water + Nicotinamide Adenine Dinucleotide + 0.915963 prot_standard + 13-Cis-Retinal → 13-Cis-Retinoate + 2 Proton + Nicotinamide Adenine Dinucleotide - Reduced in the cytoplasm. Retinal dehydrogenase, no gene assigned.
- Water + Nicotinamide Adenine Dinucleotide Phosphate + 0.915963 prot_standard + 13-Cis-Retinal → 13-Cis-Retinoate + 2 Proton + Nicotinamide Adenine Dinucleotide Phosphate - Reduced in the cytoplasm. Retinal dehydrogenase (NADPH), no gene assigned.
- Proton + Nicotinamide Adenine Dinucleotide - Reduced + 0.0469019 prot_D3YWG0 + 13-Cis-Retinal → Nicotinamide Adenine Dinucleotide + 13-Cis-Retinol in the cytoplasm. Retinol dehydrogenase (13-cis,NADH) (reversible), encoded by Rdh5.
- 0.915963 prot_standard + 13-Cis-Retinol → Retinol in the cytoplasm. Retinol isomerase (13-cis) (reversible), no gene assigned.
- Nicotinamide Adenine Dinucleotide Phosphate [endoplasmic_reticulum] + 30.7778 prot_Q9R1R8 [cytoplasm] + Retinol [endoplasmic_reticulum] → Proton [endoplasmic_reticulum] + Nicotinamide Adenine Dinucleotide Phosphate - Reduced [endoplasmic_reticulum] + Retinal [endoplasmic_reticulum]. NADP-Retinol Dehydrogenase, encoded by Rdh11.
- Water [endoplasmic_reticulum] + Nicotinamide Adenine Dinucleotide [endoplasmic_reticulum] + 4.03319 prot_Q62148 [cytoplasm] + Retinal [endoplasmic_reticulum] → 2 Proton [endoplasmic_reticulum] + Nicotinamide Adenine Dinucleotide - Reduced [endoplasmic_reticulum] + All-Trans-Retinoate [endoplasmic_reticulum]. Retinal:NAD+ Oxidoreductase, encoded by Aldh1a2.
- 0.915963 prot_standard [cytoplasm] + All-Trans-Retinoate [endoplasmic_reticulum] → 9-Cis-Retinoate [endoplasmic_reticulum]. RE2658, no gene assigned.
- 9-Cis-Retinoate [endoplasmic_reticulum] + 2 Proton [endoplasmic_reticulum] + Nicotinamide Adenine Dinucleotide - Reduced [endoplasmic_reticulum] + 0.915963 prot_standard [cytoplasm] → Water [endoplasmic_reticulum] + Nicotinamide Adenine Dinucleotide [endoplasmic_reticulum] + All-Trans-Retinal [endoplasmic_reticulum]. Retinal Dehydrogenase (reversible), no gene assigned.
- Water [endoplasmic_reticulum] + Nicotinamide Adenine Dinucleotide [endoplasmic_reticulum] + 0.915963 prot_standard [cytoplasm] + All-Trans-Retinal [endoplasmic_reticulum] → 9-Cis-Retinoate [endoplasmic_reticulum] + 2 Proton [endoplasmic_reticulum] + Nicotinamide Adenine Dinucleotide - Reduced [endoplasmic_reticulum]. Retinal Dehydrogenase, no gene assigned.
- 9-Cis-Retinoate [endoplasmic_reticulum] + 0.915963 prot_standard [cytoplasm] → All-Trans-Retinoate [endoplasmic_reticulum]. RE2658 (reversible), no gene assigned.
- 0.915963 prot_standard [cytoplasm] + All-Trans-Retinoate [endoplasmic_reticulum] → 13-Cis-Retinoate [endoplasmic_reticulum]. RE2659, no gene assigned.
- 13-Cis-Retinoate [endoplasmic_reticulum] + 2 Proton [endoplasmic_reticulum] + Nicotinamide Adenine Dinucleotide - Reduced [endoplasmic_reticulum] + 0.915963 prot_standard [cytoplasm] → Water [endoplasmic_reticulum] + Nicotinamide Adenine Dinucleotide [endoplasmic_reticulum] + 13-Cis-Retinal [endoplasmic_reticulum]. Retinal Dehydrogenase (reversible), no gene assigned.
- Water [endoplasmic_reticulum] + Nicotinamide Adenine Dinucleotide [endoplasmic_reticulum] + 0.915963 prot_standard [cytoplasm] + 13-Cis-Retinal [endoplasmic_reticulum] → 13-Cis-Retinoate [endoplasmic_reticulum] + 2 Proton [endoplasmic_reticulum] + Nicotinamide Adenine Dinucleotide - Reduced [endoplasmic_reticulum]. Retinal Dehydrogenase, no gene assigned.
- 13-Cis-Retinoate [endoplasmic_reticulum] + 0.915963 prot_standard [cytoplasm] → All-Trans-Retinoate [endoplasmic_reticulum]. RE2659 (reversible), no gene assigned.
- 2 Proton [endoplasmic_reticulum] + Nicotinamide Adenine Dinucleotide - Reduced [endoplasmic_reticulum] + 0.915963 prot_standard [cytoplasm] + All-Trans-Retinoate [endoplasmic_reticulum] → Water [endoplasmic_reticulum] + Nicotinamide Adenine Dinucleotide [endoplasmic_reticulum] + 13-Cis-Retinal [endoplasmic_reticulum]. Retinal Dehydrogenase (reversible), no gene assigned.
- 0.915963 prot_standard [cytoplasm] + 13-Cis-Retinal [endoplasmic_reticulum] → Retinal [endoplasmic_reticulum]. RE2655 (reversible), no gene assigned.
- Water [endoplasmic_reticulum] + Nicotinamide Adenine Dinucleotide [endoplasmic_reticulum] + 3.87949 prot_P24549 [cytoplasm] + Retinal [endoplasmic_reticulum] → 2 Proton [endoplasmic_reticulum] + Nicotinamide Adenine Dinucleotide - Reduced [endoplasmic_reticulum] + All-Trans-Retinoate [endoplasmic_reticulum]. Retinal:NAD+ Oxidoreductase, encoded by Aldh1a1.
- 0.0117232 prot_Q6XL46 [cytoplasm] + All-Trans-Retinoate [endoplasmic_reticulum] + Uridine-5'-Diphosphate-Glucuronate [endoplasmic_reticulum] → Retinoyl Glucuronide [endoplasmic_reticulum] + Uridine Diphosphate [endoplasmic_reticulum]. UDP-glucuronosyltransferase 1-10 precursor, microsomal (EC 2.4.1.17), encoded by Ugt1a9.
- 0.00440014 prot_D3Z7G0 [cytoplasm] + All-Trans-Retinoate [endoplasmic_reticulum] + Uridine-5'-Diphosphate-Glucuronate [endoplasmic_reticulum] → Retinoyl Glucuronide [endoplasmic_reticulum] + Uridine Diphosphate [endoplasmic_reticulum]. UDP-glucuronosyltransferase 1-10 precursor, microsomal (EC 2.4.1.17), encoded by Ugt1a10.
- 0.915963 prot_standard [cytoplasm] + Retinal [endoplasmic_reticulum] → All-Trans-Retinal [endoplasmic_reticulum]. RE2651, no gene assigned.
- 0.915963 prot_standard [cytoplasm] + All-Trans-Retinal [endoplasmic_reticulum] → Retinal [endoplasmic_reticulum]. RE2651 (reversible), no gene assigned.
- 0.915963 prot_standard [cytoplasm] + Retinal [endoplasmic_reticulum] → 13-Cis-Retinal [endoplasmic_reticulum]. RE2655, no gene assigned.
- Water [endoplasmic_reticulum] + Nicotinamide Adenine Dinucleotide [endoplasmic_reticulum] + 0.915963 prot_standard [cytoplasm] + 13-Cis-Retinal [endoplasmic_reticulum] → 2 Proton [endoplasmic_reticulum] + Nicotinamide Adenine Dinucleotide - Reduced [endoplasmic_reticulum] + All-Trans-Retinoate [endoplasmic_reticulum]. Retinal Dehydrogenase, no gene assigned.
- 13-Cis-Retinoate [endoplasmic_reticulum] + 0.0117232 prot_Q6XL46 [cytoplasm] + Uridine-5'-Diphosphate-Glucuronate [endoplasmic_reticulum] → 13-Cis-Retinoyl Glucuronide [endoplasmic_reticulum] + Uridine Diphosphate [endoplasmic_reticulum]. UDP-glucuronosyltransferase 1-10 precursor, microsomal (13-cis), encoded by Ugt1a9.
- 13-Cis-Retinoate [endoplasmic_reticulum] + 0.0035425 prot_D3YZE6 [cytoplasm] + Uridine-5'-Diphosphate-Glucuronate [endoplasmic_reticulum] → 13-Cis-Retinoyl Glucuronide [endoplasmic_reticulum] + Uridine Diphosphate [endoplasmic_reticulum]. UDP-glucuronosyltransferase 1-10 precursor, microsomal (13-cis), encoded by Ugt1a6a.
- 13-Cis-Retinoate [endoplasmic_reticulum] + 17.9435 prot_D6RH94 [cytoplasm] + Uridine-5'-Diphosphate-Glucuronate [endoplasmic_reticulum] → 13-Cis-Retinoyl Glucuronide [endoplasmic_reticulum] + Uridine Diphosphate [endoplasmic_reticulum]. UDP-glucuronosyltransferase 1-10 precursor, microsomal (13-cis), encoded by Ugt1a7c.
- 13-Cis-Retinoate [endoplasmic_reticulum] + 0.0117348 prot_K9J7B2 [cytoplasm] + Uridine-5'-Diphosphate-Glucuronate [endoplasmic_reticulum] → 13-Cis-Retinoyl Glucuronide [endoplasmic_reticulum] + Uridine Diphosphate [endoplasmic_reticulum]. UDP-glucuronosyltransferase 1-10 precursor, microsomal (13-cis), encoded by Ugt1a6b.
- 13-Cis-Retinoate [endoplasmic_reticulum] + 0.0116537 prot_B2RT14 [cytoplasm] + Uridine-5'-Diphosphate-Glucuronate [endoplasmic_reticulum] → 13-Cis-Retinoyl Glucuronide [endoplasmic_reticulum] + Uridine Diphosphate [endoplasmic_reticulum]. UDP-glucuronosyltransferase 1-10 precursor, microsomal (13-cis), encoded by Ugt1a5.
- 13-Cis-Retinoate [endoplasmic_reticulum] + 0.0116948 prot_P70691 [cytoplasm] + Uridine-5'-Diphosphate-Glucuronate [endoplasmic_reticulum] → 13-Cis-Retinoyl Glucuronide [endoplasmic_reticulum] + Uridine Diphosphate [endoplasmic_reticulum]. UDP-glucuronosyltransferase 1-10 precursor, microsomal (13-cis), encoded by Ugt1a2.
- 13-Cis-Retinoate [endoplasmic_reticulum] + 0.0116487 prot_Q63886 [cytoplasm] + Uridine-5'-Diphosphate-Glucuronate [endoplasmic_reticulum] → 13-Cis-Retinoyl Glucuronide [endoplasmic_reticulum] + Uridine Diphosphate [endoplasmic_reticulum]. UDP-glucuronosyltransferase 1-10 precursor, microsomal (13-cis), encoded by Ugt1a1.
- 13-Cis-Retinoate [endoplasmic_reticulum] + 0.00440014 prot_D3Z7G0 [cytoplasm] + Uridine-5'-Diphosphate-Glucuronate [endoplasmic_reticulum] → 13-Cis-Retinoyl Glucuronide [endoplasmic_reticulum] + Uridine Diphosphate [endoplasmic_reticulum]. UDP-glucuronosyltransferase 1-10 precursor, microsomal (13-cis), encoded by Ugt1a10.
- 13-Cis-Retinoate [endoplasmic_reticulum] + 0.01167 prot_Q8R084 [cytoplasm] + Uridine-5'-Diphosphate-Glucuronate [endoplasmic_reticulum] → 13-Cis-Retinoyl Glucuronide [endoplasmic_reticulum] + Uridine Diphosphate [endoplasmic_reticulum]. UDP-glucuronosyltransferase 1-10 precursor, microsomal (13-cis), encoded by Ugt2b1.
- 13-Cis-Retinoate [endoplasmic_reticulum] + 0.0118198 prot_Q91WH2 [cytoplasm] + Uridine-5'-Diphosphate-Glucuronate [endoplasmic_reticulum] → 13-Cis-Retinoyl Glucuronide [endoplasmic_reticulum] + Uridine Diphosphate [endoplasmic_reticulum]. UDP-glucuronosyltransferase 1-10 precursor, microsomal (13-cis), encoded by Ugt2b38.
- 13-Cis-Retinoate [endoplasmic_reticulum] + 0.00972736 prot_E9PZ30 [cytoplasm] + Uridine-5'-Diphosphate-Glucuronate [endoplasmic_reticulum] → 13-Cis-Retinoyl Glucuronide [endoplasmic_reticulum] + Uridine Diphosphate [endoplasmic_reticulum]. UDP-glucuronosyltransferase 1-10 precursor, microsomal (13-cis), encoded by Ugt2b34.
- 13-Cis-Retinoate [endoplasmic_reticulum] + 0.0117978 prot_Q8VCN3 [cytoplasm] + Uridine-5'-Diphosphate-Glucuronate [endoplasmic_reticulum] → 13-Cis-Retinoyl Glucuronide [endoplasmic_reticulum] + Uridine Diphosphate [endoplasmic_reticulum]. UDP-glucuronosyltransferase 1-10 precursor, microsomal (13-cis), encoded by Ugt2b37.
- 13-Cis-Retinoate [endoplasmic_reticulum] + 0.0118091 prot_Q8K169 [cytoplasm] + Uridine-5'-Diphosphate-Glucuronate [endoplasmic_reticulum] → 13-Cis-Retinoyl Glucuronide [endoplasmic_reticulum] + Uridine Diphosphate [endoplasmic_reticulum]. UDP-glucuronosyltransferase 1-10 precursor, microsomal (13-cis), encoded by Ugt2b5.
- 13-Cis-Retinoate [endoplasmic_reticulum] + 0.0113713 prot_B7ZP03 [cytoplasm] + Uridine-5'-Diphosphate-Glucuronate [endoplasmic_reticulum] → 13-Cis-Retinoyl Glucuronide [endoplasmic_reticulum] + Uridine Diphosphate [endoplasmic_reticulum]. UDP-glucuronosyltransferase 1-10 precursor, microsomal (13-cis), encoded by Ugt2b36.
- 13-Cis-Retinoate [endoplasmic_reticulum] + 0.0117464 prot_Q3UEI8 [cytoplasm] + Uridine-5'-Diphosphate-Glucuronate [endoplasmic_reticulum] → 13-Cis-Retinoyl Glucuronide [endoplasmic_reticulum] + Uridine Diphosphate [endoplasmic_reticulum]. UDP-glucuronosyltransferase 1-10 precursor, microsomal (13-cis), encoded by Ugt2b35.
- Nicotinamide Adenine Dinucleotide Phosphate [endoplasmic_reticulum] + 14.5611 prot_Q148Q4 [cytoplasm] + Retinol [endoplasmic_reticulum] → Proton [endoplasmic_reticulum] + Nicotinamide Adenine Dinucleotide Phosphate - Reduced [endoplasmic_reticulum] + Retinal [endoplasmic_reticulum]. NADP-Retinol Dehydrogenase, encoded by Dhrs9.
- Nicotinamide Adenine Dinucleotide Phosphate [endoplasmic_reticulum] + 6.32321 prot_Q9R092 [cytoplasm] + Retinol [endoplasmic_reticulum] → Proton [endoplasmic_reticulum] + Nicotinamide Adenine Dinucleotide Phosphate - Reduced [endoplasmic_reticulum] + Retinal [endoplasmic_reticulum]. NADP-Retinol Dehydrogenase, encoded by Rdh8.
- Nicotinamide Adenine Dinucleotide Phosphate [endoplasmic_reticulum] + 35.2546 prot_Q8VCH7 [cytoplasm] + Retinol [endoplasmic_reticulum] → Proton [endoplasmic_reticulum] + Nicotinamide Adenine Dinucleotide Phosphate - Reduced [endoplasmic_reticulum] + Retinal [endoplasmic_reticulum]. NADP-Retinol Dehydrogenase, encoded by Rdh10.
- Nicotinamide Adenine Dinucleotide Phosphate [endoplasmic_reticulum] + 31.3778 prot_A0A0R4J1M3 [cytoplasm] + Retinol [endoplasmic_reticulum] → Proton [endoplasmic_reticulum] + Nicotinamide Adenine Dinucleotide Phosphate - Reduced [endoplasmic_reticulum] + Retinal [endoplasmic_reticulum]. NADP-Retinol Dehydrogenase, encoded by Rdh12.
- Nicotinamide Adenine Dinucleotide Phosphate [endoplasmic_reticulum] + 0.436904 prot_B1ARS9 [cytoplasm] + Retinol [endoplasmic_reticulum] → Proton [endoplasmic_reticulum] + Nicotinamide Adenine Dinucleotide Phosphate - Reduced [endoplasmic_reticulum] + Retinal [endoplasmic_reticulum]. NADP-Retinol Dehydrogenase, encoded by Dhrs3.
- Nicotinamide Adenine Dinucleotide [endoplasmic_reticulum] + 2.38776 prot_Q9R092 [cytoplasm] + Retinol [endoplasmic_reticulum] → Proton [endoplasmic_reticulum] + Nicotinamide Adenine Dinucleotide - Reduced [endoplasmic_reticulum] + Retinal [endoplasmic_reticulum]. Alcohol Dehydrogenase, encoded by Hsd17b6.
- Nicotinamide Adenine Dinucleotide [endoplasmic_reticulum] + 0.0263883 prot_D3YWG0 [cytoplasm] + Retinol [endoplasmic_reticulum] → Proton [endoplasmic_reticulum] + Nicotinamide Adenine Dinucleotide - Reduced [endoplasmic_reticulum] + Retinal [endoplasmic_reticulum]. Alcohol Dehydrogenase, encoded by Rdh5.
- Nicotinamide Adenine Dinucleotide [endoplasmic_reticulum] + 29.922 prot_A0A087WS19 [cytoplasm] + Retinol [endoplasmic_reticulum] → Proton [endoplasmic_reticulum] + Nicotinamide Adenine Dinucleotide - Reduced [endoplasmic_reticulum] + Retinal [endoplasmic_reticulum]. Alcohol Dehydrogenase, encoded by Adhfe1.
- Nicotinamide Adenine Dinucleotide [endoplasmic_reticulum] + 474.903 prot_Q7TQA3 [cytoplasm] + Retinol [endoplasmic_reticulum] → Proton [endoplasmic_reticulum] + Nicotinamide Adenine Dinucleotide - Reduced [endoplasmic_reticulum] + Retinal [endoplasmic_reticulum]. Alcohol Dehydrogenase, encoded by Sdr16c5.
- Nicotinamide Adenine Dinucleotide [endoplasmic_reticulum] + 2.01884 prot_A0A1D5RMB0 [cytoplasm] + Retinol [endoplasmic_reticulum] → Proton [endoplasmic_reticulum] + Nicotinamide Adenine Dinucleotide - Reduced [endoplasmic_reticulum] + Retinal [endoplasmic_reticulum]. Alcohol Dehydrogenase, encoded by Adh6b.
- Nicotinamide Adenine Dinucleotide [endoplasmic_reticulum] + 0.149607 prot_E0CXV3 [cytoplasm] + Retinol [endoplasmic_reticulum] → Proton [endoplasmic_reticulum] + Nicotinamide Adenine Dinucleotide - Reduced [endoplasmic_reticulum] + Retinal [endoplasmic_reticulum]. Alcohol Dehydrogenase, encoded by Adh1.
- Nicotinamide Adenine Dinucleotide [endoplasmic_reticulum] + 100.803 prot_Q3UMM7 [cytoplasm] + Retinol [endoplasmic_reticulum] → Proton [endoplasmic_reticulum] + Nicotinamide Adenine Dinucleotide - Reduced [endoplasmic_reticulum] + Retinal [endoplasmic_reticulum]. Alcohol Dehydrogenase, encoded by Adh7.
- Nicotinamide Adenine Dinucleotide [endoplasmic_reticulum] + 5.4916 prot_A0A0G2JDX2 [cytoplasm] + Retinol [endoplasmic_reticulum] → Proton [endoplasmic_reticulum] + Nicotinamide Adenine Dinucleotide - Reduced [endoplasmic_reticulum] + Retinal [endoplasmic_reticulum]. Alcohol Dehydrogenase, encoded by Adh5.
- Nicotinamide Adenine Dinucleotide [endoplasmic_reticulum] + 0.216731 prot_Q496S1 [cytoplasm] + Retinol [endoplasmic_reticulum] → Proton [endoplasmic_reticulum] + Nicotinamide Adenine Dinucleotide - Reduced [endoplasmic_reticulum] + Retinal [endoplasmic_reticulum]. Alcohol Dehydrogenase, encoded by Adh4.
- Fatty Acid 9-Cis-Retinol + Water + 0.915963 prot_standard → R Total 2 Position + Proton + 9-Cis-Retinol in the cytoplasm. Retinyl ester hydrolase (9-cis), no gene assigned.
- Fatty Acid 9-Cis-Retinol [extracellular] + Water [extracellular] + 0.915963 prot_standard [cytoplasm] → R Total 2 Position [extracellular] + Proton [extracellular] + 9-Cis-Retinol [extracellular]. Retinyl ester hydrolase (9-cis), extracellular, no gene assigned.
- Fatty Acid 11-Cis-Retinol + Water + 0.915963 prot_standard → R Total 2 Position + Proton + 11-Cis-Retinol in the cytoplasm. Retinyl ester hydrolase (11-cis), no gene assigned.
- Fatty Acid 11-Cis-Retinol [extracellular] + Water [extracellular] + 0.915963 prot_standard [cytoplasm] → R Total 2 Position [extracellular] + Proton [extracellular] + 11-Cis-Retinol [extracellular]. Retinyl ester hydrolase (11-cis), extracellular, no gene assigned.

Genes: Bco1, Rdh11, Dhrs9, Rdh8, Rdh10, Rdh12, Dhrs3, Hsd17b6, Rdh5, Adhfe1, Sdr16c5, Adh6b, Adh1, Adh7, Adh5, Adh4, Aldh1a2, Aldh1a1, Lrat, Gstm2, Rdh7, Rdh19, Rdh9, Rdh16, Rdh16f2, Rdh1, Rdh13, Rdh14, Ugt1a1, Ugt1a9, Ugt1a6a, Ugt1a7c, Ugt1a6b, Ugt1a5, Ugt1a2, Ugt1a10, Ugt2b1, Ugt2b38, Ugt2b34, Ugt2b37, Ugt2b5, Ugt2b36, Ugt2b35

Subsystem: Vitamin A metabolism